One subsystem of KB18 (AGStecher/OMM12-Resource), a genome-scale metabolic model of Acutalibacter muris: 7 reactions and 1 gene.

- Citrate <-> Isocitrate in the cytosol. citrate hydroxymutase (EC 4.2.1.3, 4.2.1.4), encoded by QQR29355_1. KEGG R01324; MetaNetX MNXR95384.
- Isocitrate <-> H2O + cis-Aconitate in the cytosol. isocitrate hydro-lyase (cis-aconitate-forming) (EC 4.2.1.3, 4.2.1.4), encoded by QQR29355_1. KEGG R01900; MetaNetX MNXR95387.
- Citrate <-> H2O + cis-Aconitate in the cytosol. citrate hydro-lyase (cis-aconitate-forming) (EC 4.2.1.3, 4.2.1.4), encoded by QQR29355_1. KEGG R01325; MetaNetX MNXR95386.
- D-threo-Isocitric acid <-> H2O + cis-Aconitate in the cytosol. isocitrate hydro-lyase (cis-aconitate-forming) (EC 4.2.1.3, 4.2.1.4), encoded by QQR29355_1.
- D-erythro-Isocitric acid <-> H2O + cis-Aconitate in the cytosol. isocitrate hydro-lyase (cis-aconitate-forming) (EC 4.2.1.3, 4.2.1.4), encoded by QQR29355_1.
- Citrate <-> D-threo-Isocitric acid in the cytosol. citrate hydroxymutase (EC 4.2.1.3, 4.2.1.4), encoded by QQR29355_1.
- Citrate <-> D-erythro-Isocitric acid in the cytosol. citrate hydroxymutase (EC 4.2.1.3, 4.2.1.4), encoded by QQR29355_1.

Subsystem: TCA cycle III (animals)